Nucleotide Salvage Pathway in Homo sapiens
Subsystem of KM12_Zielinski_2017_core (PhysiCelldFBA/dfba_sbml_models), a genome-scale metabolic model of Homo sapiens. It holds 17 reactions and 14 genes.
The model file names no subsystems; reactions are grouped by the subsystem or pathway that their identifiers have in BiGG, VMH, KEGG or MetaCyc, so a group may be only a fragment of its pathway.

reaction | equation | compartment | EC | gene rule | PMID
ADK1: adenylate kinase | AMP + ATP <-> 2 ADP | cytosol | 2.7.4.3 | AK1 or AK5 or AK5 or AK7 | -
ADK3: adentylate kinase (GTP) | AMP + GTP <-> ADP + GDP | cytosol | 2.7.4.10, 2.7.4.4 | AK5 or AK5 | -
GK1: guanylate kinase (GMP:ATP) | ATP + GMP <-> ADP + GDP | cytosol | 2.7.4.8 | GUK1 | -
NDPK1: nucleoside-diphosphate kinase (ATP:GDP) | ATP + GDP <-> ADP + GTP | cytosol | 2.7.4.6 | (NME1 and NME2) or (NME1 and NME2) or NME3 or NME7 or NME6 or NME7 | -
NDPK2: nucleoside-diphosphate kinase (ATP:UDP) | ATP + UDP <-> ADP + UTP | cytosol | 2.7.4.6 | (NME1 and NME2) or (NME1 and NME2) or NME3 or NME6 or NME7 or NME7 | -
NDPK3: nucleoside-diphosphate kinase (ATP:CDP) | ATP + CDP <-> ADP + CTP | cytosol | 2.7.4.6 | (NME1 and NME2) or (NME1 and NME2) or NME3 or NME6 or NME7 or NME7 | -
RNDR1: ribonucleoside-diphosphate reductase (ADP) | ADP + Reduced thioredoxin -> dADP + H2O + Oxidized thioredoxin | cytosol | 1.17.4.1 | RRM1 and RRM2 | -
NDPK8: nucleoside-diphosphate kinase (ATP:dADP) | ATP + dADP <-> ADP + dATP | cytosol | 2.7.4.6 | (NME1 and NME2) or (NME1 and NME2) or NME3 or NME6 or NME7 or NME7 | -
RNDR2: ribonucleoside-diphosphate reductase (GDP) | GDP + Reduced thioredoxin -> dGDP + H2O + Oxidized thioredoxin | cytosol | 1.17.4.1 | RRM1 and RRM2 | -
NDPK5: nucleoside-diphosphate kinase (ATP:dGDP) | ATP + dGDP <-> ADP + dGTP | cytosol | 2.7.4.6 | (NME1 and NME2) or (NME1 and NME2) or NME3 or NME6 or NME7 or NME7 | -
RNDR3: ribonucleoside-diphosphate reductase (CDP) | CDP + Reduced thioredoxin -> dCDP + H2O + Oxidized thioredoxin | cytosol | 1.17.4.1 | RRM1 and RRM2 | -
NDPK7: nucleoside-diphosphate kinase (ATP:dCDP) | ATP + dCDP <-> ADP + dCTP | cytosol | 2.7.4.6 | (NME1 and NME2) or (NME1 and NME2) or NME3 or NME6 or NME7 or NME7 | -
RNDR4: ribonucleoside-diphosphate reductase (UDP) | Reduced thioredoxin + UDP -> dUDP + H2O + Oxidized thioredoxin | cytosol | 1.17.4.1 | RRM1 and RRM2 | -
TMDS: thymidylate synthase | dUMP + 5,10-Methylenetetrahydrofolate -> 7,8-Dihydrofolate + dTMP | cytosol | 2.1.1.45 | TYMS | -
DTMPK: dTMP kinase | ATP + dTMP <-> ADP + dTDP | cytosol | 2.7.4.12, 2.7.4.13, 2.7.4.9 | DTYMK | -
NDPK4: nucleoside-diphosphate kinase (ATP:dTDP) | ATP + dTDP <-> ADP + dTTP | cytosol | 2.7.4.6 | (NME1 and NME2) or (NME1 and NME2) or NME3 or NME6 or NME7 or NME7 | -
UMPK: UMP kinase | ATP + UMP <-> ADP + UDP | cytosol | 2.7.4.14, 2.7.4.22, 2.7.4.4 | CMPK1 | -

Genes: AK1, AK5, AK7, DTYMK, GUK1, NME1, NME2, NME3, NME7, NME6, RRM1, RRM2, TYMS, CMPK1